Pathway: Biosynthesis of nucleotide sugars - Aquisphaera giovannonii
KEGG pathway agv01250
Organism: Aquisphaera giovannonii (Prokaryotes > Bacteria > Planctomycetota > Aquisphaera)
Derived from the reference map by orthology, which does not show that the pathway is active here.
Class: Pathway map

[ADP-LDmanHep biosynthesis, sedoheptulose-7P => ADP-LDmanHep (module M00064, complete in this genome)]
1) Sedoheptulose 7-phosphate <=> D-glycero-beta-D-manno-Heptose 7-phosphate (R05645, EC 5.3.1.28). Catalysed by D-sedoheptulose 7-phosphate isomerase: gmhA1 (OJF2_64810).
2) D-glycero-beta-D-manno-Heptose 7-phosphate => D-glycero-beta-D-manno-Heptose 1,7-bisphosphate. ATP + D-glycero-beta-D-manno-Heptose 7-phosphate <=> ADP + D-glycero-beta-D-manno-Heptose 1,7-bisphosphate (R05646, EC 2.7.1.167). Catalysed by D-beta-D-heptose 7-phosphate kinase / D-beta-D-heptose 1-phosphate adenosyltransferase: hldE_2 (OJF2_33180), hldE_3 (OJF2_34390).
3) D-glycero-beta-D-manno-Heptose 1,7-bisphosphate => D-glycero-beta-D-manno-Heptose 1-phosphate. D-glycero-beta-D-manno-Heptose 1,7-bisphosphate + H2O <=> D-glycero-beta-D-manno-Heptose 1-phosphate + Orthophosphate (R05647, EC 3.1.3.82). Catalysed by D-glycero-D-manno-heptose 1,7-bisphosphate phosphatase: gmhB (OJF2_33170), gmhB (OJF2_78440).
4) D-glycero-beta-D-manno-Heptose 1-phosphate => ADP-D-glycero-beta-D-manno-heptose. ATP + D-glycero-beta-D-manno-Heptose 1-phosphate <=> Diphosphate + ADP-D-glycero-beta-D-manno-heptose (R05644, EC 2.7.7.70). Catalysed by D-beta-D-heptose 7-phosphate kinase / D-beta-D-heptose 1-phosphate adenosyltransferase: hldE_2, hldE_3.
5) ADP-D-glycero-beta-D-manno-heptose <=> ADP-L-glycero-beta-D-manno-heptose (R05176, EC 5.1.3.20). Catalysed by ADP-L-glycero-D-manno-heptose 6-epimerase: hldD (OJF2_34380).

[GDP-D-Rha4N biosynthesis, Fru-6P => GDP-D-Rha4N (module M01006, complete in this genome)]
1) D-Fructose 6-phosphate <=> D-Mannose 6-phosphate. D-Mannose 6-phosphate <=> D-Fructose 6-phosphate (R00772, EC 5.3.1.8). Catalysed by mannose-6-phosphate isomerase: gmuF (OJF2_18400).
2) D-Mannose 6-phosphate <=> D-Mannose 1-phosphate (R01818, EC 5.4.2.8). Catalysed by phosphomannomutase: algC_1 (OJF2_42910), algC_2 (OJF2_61140).
3) D-Mannose 1-phosphate => GDP-mannose. GTP + D-Mannose 1-phosphate <=> Diphosphate + GDP-mannose (R00885, EC 2.7.7.13). Catalysed by mannose-1-phosphate guanylyltransferase: manC (OJF2_11890).
4) GDP-mannose => GDP-4-dehydro-6-deoxy-D-mannose. GDP-mannose <=> GDP-4-dehydro-6-deoxy-D-mannose + H2O (R00888, EC 4.2.1.47). Catalysed by GDPmannose 4,6-dehydratase: gmd (OJF2_01660).
5) GDP-4-dehydro-6-deoxy-D-mannose => GDP-4-amino-4,6-dideoxy-alpha-D-mannose. GDP-4-amino-4,6-dideoxy-alpha-D-mannose + 2-Oxoglutarate <=> GDP-4-dehydro-6-deoxy-D-mannose + L-Glutamate (R10460, EC 2.6.1.102). Catalysed by perosamine synthetase: stsC_1 (OJF2_08750).

[CMP-KDO biosynthesis, ribulose-5P => CMP-KDO (module M00063, complete in this genome)]
1) D-Ribulose 5-phosphate => D-Arabinose 5-phosphate. D-Arabinose 5-phosphate <=> D-Ribulose 5-phosphate (R01530, EC 5.3.1.13). Catalysed by arabinose-5-phosphate isomerase: kdsD (OJF2_05110).
2) D-Arabinose 5-phosphate => 3-Deoxy-D-manno-octulosonate 8-phosphate. 3-Deoxy-D-manno-octulosonate 8-phosphate + Orthophosphate <=> Phosphoenolpyruvate + D-Arabinose 5-phosphate + H2O (R03254, EC 2.5.1.55). Catalysed by 2-dehydro-3-deoxyphosphooctonate aldolase (KDO 8-P synthase): kdsA (OJF2_41690).
3) 3-Deoxy-D-manno-octulosonate 8-phosphate => 3-Deoxy-D-manno-octulosonate. 3-Deoxy-D-manno-octulosonate 8-phosphate + H2O <=> 3-Deoxy-D-manno-octulosonate + Orthophosphate (R03350, EC 3.1.3.45). Catalysed by 3-deoxy-D-manno-octulosonate 8-phosphate phosphatase (KDO 8-P phosphatase): kdsC (OJF2_05100).
4) 3-Deoxy-D-manno-octulosonate => CMP-3-deoxy-D-manno-octulosonate. CTP + 3-Deoxy-D-manno-octulosonate <=> Diphosphate + CMP-3-deoxy-D-manno-octulosonate (R03351, EC 2.7.7.38). Catalysed by 3-deoxy-manno-octulosonate cytidylyltransferase (CMP-KDO synthetase): kpsU (OJF2_57080).

[dTDP-L-Rha biosynthesis, Glc-1P => dTDP-L-Rha (module M00793, complete in this genome)]
1) D-Glucose 1-phosphate => dTDP-glucose. dTTP + D-Glucose 1-phosphate <=> Diphosphate + dTDP-glucose (R02328, EC 2.7.7.24). Catalysed by glucose-1-phosphate thymidylyltransferase: rmlA (OJF2_78290).
2) dTDP-glucose => dTDP-4-oxo-6-deoxy-D-glucose. dTDP-glucose <=> dTDP-4-oxo-6-deoxy-D-glucose + H2O (R06513, EC 4.2.1.46). Catalysed by dTDP-glucose 4,6-dehydratase: rfbB_1 (OJF2_00270), OJF2_25800.
3) dTDP-4-oxo-6-deoxy-D-glucose <=> dTDP-4-dehydro-beta-L-rhamnose (R06514, EC 5.1.3.13). Catalysed by dTDP-4-dehydrorhamnose 3,5-epimerase: OJF2_47660, rfbC (OJF2_78410).
4) dTDP-4-dehydro-beta-L-rhamnose => dTDP-L-rhamnose. dTDP-L-rhamnose + NADP+ <=> dTDP-4-dehydro-beta-L-rhamnose + NADPH + H+ (R02777, EC 1.1.1.133). Catalysed by dTDP-4-dehydrorhamnose reductase: rmlD (OJF2_26240).

[UDP-Glc biosynthesis, Glc => UDP-Glc (module M00549, complete in this genome)]
1) alpha-D-Glucose => alpha-D-Glucose 6-phosphate. ATP + alpha-D-Glucose <=> ADP + alpha-D-Glucose 6-phosphate (R01786, EC 2.7.1.2). Catalysed by glucokinase: glcK_1 (OJF2_15400), nagK (OJF2_25050), nagC (OJF2_29400), glcK_2 (OJF2_57360), glcK_3 (OJF2_63440), gmuE (OJF2_64800).
2) alpha-D-Glucose 6-phosphate => D-Glucose 1-phosphate. D-Glucose 1-phosphate <=> alpha-D-Glucose 6-phosphate (R00959, EC 5.4.2.2). Catalysed by phosphoglucomutase: pgcA (OJF2_54110).
3) D-Glucose 1-phosphate => UDP-glucose. UTP + D-Glucose 1-phosphate <=> Diphosphate + UDP-glucose (R00289, EC 2.7.7.9). Catalysed by UTP--glucose-1-phosphate uridylyltransferase: gtaB (OJF2_56960).

[GDP-D-Rha biosynthesis, GDP-Man => GDP-D-Rha (module M01018, complete in this genome)]
1) GDP-mannose => GDP-4-dehydro-6-deoxy-D-mannose. Reaction R00888 (gmd), as in step 4 of module M01006.
2) GDP-4-dehydro-6-deoxy-D-mannose => GDP-6-deoxy-D-mannose. GDP-6-deoxy-D-mannose + NAD+ <=> GDP-4-dehydro-6-deoxy-D-mannose + NADH + H+ (R03397, EC 1.1.1.281). Catalysed by GDP-4-dehydro-6-deoxy-D-mannose reductase: rmd_1 (OJF2_00280). Alternatively: GDP-6-deoxy-D-mannose + NADP+ <=> GDP-4-dehydro-6-deoxy-D-mannose + NADPH + H+ (R03399, EC 1.1.1.281). Catalysed by GDP-4-dehydro-6-deoxy-D-mannose reductase: rmd_1.

[UDP-Gal biosynthesis, Gal => UDP-Gal (module M00554, complete in this genome)]
1) alpha-D-Galactose => alpha-D-Galactose 1-phosphate. ATP + alpha-D-Galactose <=> ADP + alpha-D-Galactose 1-phosphate (R01092, EC 2.7.1.6). Catalysed by galactokinase: galK_1 (OJF2_16810), galK_2 (OJF2_42900).
2) alpha-D-Galactose 1-phosphate => UDP-alpha-D-galactose. UDP-glucose + alpha-D-Galactose 1-phosphate <=> D-Glucose 1-phosphate + UDP-alpha-D-galactose (R00955, EC 2.7.7.12). Catalysed by UDPglucose--hexose-1-phosphate uridylyltransferase: galT_1 (OJF2_42890), galT_2 (OJF2_68140).

[UDP-GlcA/GalA biosynthesis, UDP-Glc => UDP-GlcA => UDP-GalA (module M00999, complete in this genome)]
1) UDP-glucose => UDP-glucuronate. UDP-glucose + H2O + 2 NAD+ <=> UDP-glucuronate + 2 NADH + 2 H+ (R00286, EC 1.1.1.22). Catalysed by UDPglucose 6-dehydrogenase: tuaD_1 (OJF2_02600), tuaD_2 (OJF2_27540).
2) UDP-glucuronate <=> UDP-D-galacturonate (R01385, EC 5.1.3.6). Catalysed by UDP-glucuronate 4-epimerase: OJF2_59890.

[UDP-ManNAcA biosynthesis, UDP-GlcNAc => UDP-ManNAcA (module M01014, complete in this genome)]
1) UDP-N-acetyl-alpha-D-glucosamine <=> UDP-N-acetyl-D-mannosamine (R00420, EC 5.1.3.14). Catalysed by UDP-N-acetylglucosamine 2-epimerase (non-hydrolysing): mnaA (OJF2_36930).
2) UDP-N-acetyl-D-mannosamine => UDP-N-acetyl-D-mannosaminouronate. UDP-N-acetyl-D-mannosamine + 2 NAD+ + H2O <=> UDP-N-acetyl-D-mannosaminouronate + 2 NADH + 2 H+ (R03317, EC 1.1.1.336). Catalysed by UDP-N-acetyl-D-mannosaminuronic acid dehydrogenase: wbpA_3 (OJF2_52370).

[UDP-Galf biosynthesis, UDP-Glc => UDP-Galf (module M01004, complete in this genome)]
1) UDP-glucose <=> UDP-alpha-D-galactose (R00291, EC 5.1.3.2). Catalysed by UDP-glucose 4-epimerase: OJF2_00520, OJF2_12090, OJF2_16140, arnA (OJF2_23880), rfbE (OJF2_37190), galE_2 (OJF2_42920), gerKI (OJF2_52360), OJF2_55210, OJF2_56980, OJF2_64450, OJF2_78420.
2) UDP-alpha-D-galactose <=> UDP-alpha-D-galactofuranose (R00505, EC 5.4.99.9). Catalysed by UDP-galactopyranose mutase: tuaH_2 (OJF2_40660).

[UDP-MurNAc biosynthesis, Fru-6P => UDP-MurNAc (module M00995, partly present)]
1) D-Fructose 6-phosphate => D-Glucosamine 6-phosphate. L-Glutamine + D-Fructose 6-phosphate <=> L-Glutamate + D-Glucosamine 6-phosphate (R00768, EC 2.6.1.16). Catalysed by glutamine---fructose-6-phosphate transaminase (isomerizing): glmS (OJF2_12920).
2) D-Glucosamine 6-phosphate => alpha-D-Glucosamine 1-phosphate. Reaction R02060. No gene is listed for this step.
3) alpha-D-Glucosamine 1-phosphate => N-Acetyl-alpha-D-glucosamine 1-phosphate. Acetyl-CoA + alpha-D-Glucosamine 1-phosphate <=> CoA + N-Acetyl-alpha-D-glucosamine 1-phosphate (R05332, EC 2.3.1.157). Catalysed by bifunctional UDP-N-acetylglucosamine pyrophosphorylase / glucosamine-1-phosphate N-acetyltransferase: glmU (OJF2_18810).
4) N-Acetyl-alpha-D-glucosamine 1-phosphate => UDP-N-acetyl-alpha-D-glucosamine. UTP + N-Acetyl-alpha-D-glucosamine 1-phosphate <=> Diphosphate + UDP-N-acetyl-alpha-D-glucosamine (R00416, EC 2.7.7.23). Catalysed by UDP-N-acetylglucosamine/UDP-N-acetylgalactosamine diphosphorylase: OJF2_11900; bifunctional UDP-N-acetylglucosamine pyrophosphorylase / glucosamine-1-phosphate N-acetyltransferase: glmU.
5) UDP-N-acetyl-alpha-D-glucosamine => UDP-N-acetyl-3-(1-carboxyvinyl)-D-glucosamine. Reaction R00660. No gene is listed for this step.
6) UDP-N-acetyl-3-(1-carboxyvinyl)-D-glucosamine => UDP-N-acetylmuramate. UDP-N-acetylmuramate + NAD+ <=> UDP-N-acetyl-3-(1-carboxyvinyl)-D-glucosamine + NADH + H+ (R03191, EC 1.3.1.98). Catalysed by UDP-N-acetylmuramate dehydrogenase: murB (OJF2_15520). Alternatively: UDP-N-acetylmuramate + NADP+ <=> UDP-N-acetyl-3-(1-carboxyvinyl)-D-glucosamine + NADPH + H+ (R03192, EC 1.3.1.98). Catalysed by UDP-N-acetylmuramate dehydrogenase: murB.

[GDP-DDmanHep biosynthesis, sedoheptulose-7P => GDP-DDmanHep (module M01028, partly present)]
1) Sedoheptulose 7-phosphate <=> D-glycero-alpha-D-manno-Heptose 7-phosphate (R09769, EC 5.3.1.28). Catalysed by D-sedoheptulose 7-phosphate isomerase: gmhA1.
2) D-glycero-alpha-D-manno-Heptose 7-phosphate => D-glycero-alpha-D-manno-Heptose 1,7-bisphosphate. Reaction R09770. No gene is listed for this step.
3) D-glycero-alpha-D-manno-Heptose 1,7-bisphosphate => D-glycero-alpha-D-manno-Heptose 1-phosphate. D-glycero-alpha-D-manno-Heptose 1,7-bisphosphate + H2O <=> D-glycero-alpha-D-manno-Heptose 1-phosphate + Orthophosphate (R09771, EC 3.1.3.83). Catalysed by D-glycero-D-manno-heptose 1,7-bisphosphate phosphatase: gmhB.
4) D-glycero-alpha-D-manno-Heptose 1-phosphate => GDP-D-glycero-alpha-D-manno-heptose. Reaction R09772. No gene is listed for this step.

[Further reactions]
- D-Glucose 1-phosphate => CDP-glucose. CTP + D-Glucose 1-phosphate <=> Diphosphate + CDP-glucose (R00956, EC 2.7.7.33). Catalysed by glucose-1-phosphate cytidylyltransferase: rfbF (OJF2_78390).
- UDP-N-acetyl-alpha-D-glucosamine => UDP-N-acetyl-2-amino-2-deoxy-D-glucuronate. UDP-N-acetyl-alpha-D-glucosamine + 2 NAD+ + H2O <=> UDP-N-acetyl-2-amino-2-deoxy-D-glucuronate + 2 NADH + 2 H+ (R00421, EC 1.1.1.136). Catalysed by UDP-N-acetyl-D-glucosamine dehydrogenase: wbpA_2 (OJF2_39890), wbpA_4 (OJF2_64280).
- UDP-N-acetyl-2-amino-2-deoxy-D-glucuronate => UDP-2-acetamido-2-deoxy-alpha-D-ribo-hex-3-uluronate. UDP-N-acetyl-2-amino-2-deoxy-D-glucuronate + NAD+ <=> UDP-2-acetamido-2-deoxy-alpha-D-ribo-hex-3-uluronate + NADH + H+ (R10140, EC 1.1.1.335). Catalysed by UDP-N-acetyl-2-amino-2-deoxyglucuronate dehydrogenase: gfo_7 (OJF2_28930).
- N-Acetyl-alpha-D-galactosamine 1-phosphate => UDP-N-acetyl-D-galactosamine. UTP + N-Acetyl-alpha-D-galactosamine 1-phosphate <=> Diphosphate + UDP-N-acetyl-D-galactosamine (R10183, EC 2.7.7.83). Catalysed by UDP-N-acetylglucosamine/UDP-N-acetylgalactosamine diphosphorylase: OJF2_11900.
- 1,6-Anhydro-N-acetyl-beta-muramate => N-Acetylmuramic acid 6-phosphate. ATP + 1,6-Anhydro-N-acetyl-beta-muramate + H2O <=> ADP + N-Acetylmuramic acid 6-phosphate (R12755, EC 2.7.1.170). Catalysed by anhydro-N-acetylmuramic acid kinase: anmK (OJF2_66750).
- myo-Inositol => D-Glucuronate. myo-Inositol + Oxygen <=> D-Glucuronate + H2O (R01184, EC 1.13.99.1). Catalysed by inositol oxygenase: OJF2_75790.
- GDP-4-dehydro-6-deoxy-D-mannose => GDP-L-fucose. GDP-L-fucose + NADP+ <=> GDP-4-dehydro-6-deoxy-D-mannose + NADPH + H+ (R05692, EC 1.1.1.271). Catalysed by GDP-L-fucose synthase: fcl (OJF2_20340).
- D-Glucose 1-phosphate => ADP-glucose. ATP + D-Glucose 1-phosphate <=> Diphosphate + ADP-glucose (R00948, EC 2.7.7.27). Catalysed by glucose-1-phosphate adenylyltransferase: glgC_1 (OJF2_04560), glgC_2 (OJF2_60950).
- alpha-D-Glucose 6-phosphate <=> D-Fructose 6-phosphate (R13199, EC 5.3.1.9). Catalysed by glucose-6-phosphate isomerase: pgi (OJF2_23640).
- UDP-L-arabinose <=> UDP-L-arabinofuranose (R09009, EC 5.4.99.9). Catalysed by UDP-galactopyranose mutase: tuaH_2.
- D-Fructose => D-Fructose 6-phosphate. ATP + D-Fructose <=> ADP + D-Fructose 6-phosphate (R00760, EC 2.7.1.4). Catalysed by fructokinase: frlD (OJF2_68760).

[Modules complete in this genome]
- CMP-KDO biosynthesis, ribulose-5P => CMP-KDO (M00063)
- ADP-LDmanHep biosynthesis, sedoheptulose-7P => ADP-LDmanHep (M00064)
- UDP-Glc biosynthesis, Glc => UDP-Glc (M00549)
- UDP-Gal biosynthesis, Gal => UDP-Gal (M00554)
- dTDP-L-Rha biosynthesis, Glc-1P => dTDP-L-Rha (M00793)
- GDP-L-Fuc biosynthesis, GDP-Man => GDP-L-Fuc (M01016)
- UDP-GlcA/GalA biosynthesis, UDP-Glc => UDP-GlcA => UDP-GalA (M00999)
- GDP-D-Rha4N biosynthesis, Fru-6P => GDP-D-Rha4N (M01006)
- UDP-ManNAcA biosynthesis, UDP-GlcNAc => UDP-ManNAcA (M01014)
- UDP-Galf biosynthesis, UDP-Glc => UDP-Galf (M01004)
- GDP-Man biosynthesis, Fru-6P => GDP-Man (M01000)
- GDP-D-Rha biosynthesis, GDP-Man => GDP-D-Rha (M01018)
